Metabolic pathways - Phenylobacterium montanum (part 7 of 9)
KEGG pathway caul01100
Organism: Phenylobacterium montanum (Prokaryotes > Bacteria > Alphaproteobacteria > Phenylobacterium)
The steps and any description are KEGG's general ones. This genome's genes are matched to them by orthology.

## Further reactions
  Phosphoenolpyruvate <=> Enolpyruvoyl-2-diphospho-5'-guanosine. Phosphoenolpyruvate + GTP <=> Enolpyruvoyl-2-diphospho-5'-guanosine + Diphosphate (R12646, EC 2.7.7.105). Catalysed by 2-phospho-L-lactate/phosphoenolpyruvate guanylyltransferase: cofC.
  Enolpyruvoyl-2-diphospho-5'-guanosine <=> Dehydro coenzyme F420-0. Enolpyruvoyl-2-diphospho-5'-guanosine + 7,8-Didemethyl-8-hydroxy-5-deazariboflavin <=> GMP + Dehydro coenzyme F420-0 (R12648, EC 2.7.8.28). Catalysed by LPPG:FO 2-phospho-L-lactate transferase: KCG34_11235.
  Oxaloacetate <=> L-Aspartate. L-Aspartate + H2O + Oxygen <=> Oxaloacetate + Ammonia + Hydrogen peroxide (R00357, EC 1.4.3.16). Catalysed by L-aspartate oxidase: KCG34_08780.
  Glyoxylate <=> Glycolate. Glycolate + NAD+ <=> Glyoxylate + NADH + H+ (R00717, EC 1.1.1.26). Catalysed by glyoxylate reductase: KCG34_15795.
  2-Oxoglutarate <=> Succinyl-CoA. 2-Oxoglutarate + CoA + NAD+ <=> Succinyl-CoA + CO2 + NADH + H+ (R08549, EC 1.2.1.105). Catalysed by 2-oxoglutarate dehydrogenase E1 component: KCG34_17215; dihydrolipoyl dehydrogenase: lpdA, KCG34_17240; 2-oxoglutarate dehydrogenase E2 component (dihydrolipoamide succinyltransferase): odhB.
  D-Glutamate <=> D-Glutamine. D-Glutamine + H2O <=> D-Glutamate + Ammonia (R01579, EC 3.5.1.2). Catalysed by phosphoribosylformylglycinamidine synthase subunit PurQ / glutaminase: purQ.
  L-Glutamine <=> D-Glutamine (R00579, EC 5.1.1.10). Catalysed by amino-acid racemase: KCG34_01255.
  2-Methylpropanoyl-CoA <=> 2-Methylprop-2-enoyl-CoA. 2-Methylpropanoyl-CoA + Acceptor <=> 2-Methylprop-2-enoyl-CoA + Reduced acceptor (R02661, EC 1.3.8.7). Catalysed by acyl-CoA dehydrogenase: KCG34_04475, KCG34_05200, KCG34_09435, KCG34_11130, KCG34_12690, KCG34_14595, KCG34_21395, KCG34_24885, KCG34_25235.
  2-Methylprop-2-enoyl-CoA <=> (S)-3-Hydroxyisobutyryl-CoA. 2-Methylprop-2-enoyl-CoA + H2O <=> (S)-3-Hydroxyisobutyryl-CoA (R04224, EC 4.2.1.17). Catalysed by enoyl-CoA hydratase: KCG34_23650.
  (S)-3-Hydroxyisobutyrate <=> (S)-Methylmalonate semialdehyde. (S)-3-Hydroxyisobutyrate + NAD+ <=> (S)-Methylmalonate semialdehyde + NADH + H+ (R05066, EC 1.1.1.31). Catalysed by 3-hydroxyisobutyrate dehydrogenase: mmsB (KCG34_23645).
  (S)-Methylmalonate semialdehyde <=> Propanoyl-CoA. (S)-Methylmalonate semialdehyde + CoA + NAD+ <=> Propanoyl-CoA + CO2 + NADH + H+ (R00935, EC 1.2.1.27). Catalysed by malonate-semialdehyde dehydrogenase (acetylating) / methylmalonate-semialdehyde dehydrogenase: KCG34_23630.
  (S)-Methylmalonate semialdehyde <=> Methylmalonate. (S)-Methylmalonate semialdehyde + NAD+ + H2O <=> Methylmalonate + NADH + H+ (R03869, EC 1.2.1.3). Catalysed by aldehyde dehydrogenase (NAD+): KCG34_10695, KCG34_11275, KCG34_19845.
  (S)-Methylmalonate semialdehyde <=> L-3-Aminoisobutanoate. L-Alanine + (S)-Methylmalonate semialdehyde <=> Pyruvate + L-3-Aminoisobutanoate (R04187, EC 2.6.1.18). Catalysed by beta-alanine--pyruvate transaminase: KCG34_02630.
  (S)-Methylmalonate semialdehyde <=> L-3-Aminoisobutanoate. L-3-Aminoisobutanoate + 2-Oxoglutarate <=> (S)-Methylmalonate semialdehyde + L-Glutamate (R04188, EC 2.6.1.22). Catalysed by 4-aminobutyrate aminotransferase / (S)-3-amino-2-methylpropionate transaminase / 5-aminovalerate transaminase: gabT.
  2-Methylpropanoyl-CoA <=> [Dihydrolipoyllysine-residue (2-methylpropanoyl)transferase] S-(2-methylpropanoyl)dihydrolipoyllysine. 2-Methylpropanoyl-CoA + Enzyme N6-(dihydrolipoyl)lysine <=> CoA + [Dihydrolipoyllysine-residue (2-methylpropanoyl)transferase] S-(2-methylpropanoyl)dihydrolipoyllysine (R02662, EC 2.3.1.168). Catalysed by 2-oxoisovalerate dehydrogenase E2 component (dihydrolipoyl transacylase): KCG34_24110.
  Phenylpyruvate <=> 2-Hydroxyphenylacetate. Phenylpyruvate + Oxygen <=> 2-Hydroxyphenylacetate + CO2 (R01372, EC 1.13.11.27). Catalysed by 4-hydroxyphenylpyruvate dioxygenase: hppD.
  D-Phenylalanine <=> Phenylpyruvate. D-Phenylalanine + 2-Oxoglutarate <=> Phenylpyruvate + D-Glutamate (R01582, EC 2.6.1.21). Catalysed by D-alanine transaminase: KCG34_03045.
  2-Phenylacetamide <=> Phenylacetic acid. 2-Phenylacetamide + H2O <=> Phenylacetic acid + Ammonia (R02540, EC 3.5.1.4). Catalysed by amidase: KCG34_01755, KCG34_04765, KCG34_05025, KCG34_13240, KCG34_14380, KCG34_15300, KCG34_22940.
  3-Fumarylpyruvate <=> Fumarate + Pyruvate. 3-Fumarylpyruvate + H2O <=> Fumarate + Pyruvate (R01085, EC 3.7.1.20). Catalysed by fumarylpyruvate hydrolase: KCG34_16855.
  L-Phenylalanine <=> 2-Phenylacetamide. L-Phenylalanine + Oxygen <=> 2-Phenylacetamide + CO2 (R00698, EC 1.11.1.21). Catalysed by catalase-peroxidase: katG (KCG34_05595).
  L-Phenylalanine <=> Phenethylamine. L-Phenylalanine <=> Phenethylamine + CO2 (R00699, EC 4.1.1.28). Catalysed by aromatic-L-amino-acid/L-tryptophan decarboxylase: KCG34_12965.
  L-Phenylalanine <=> L-Tyrosine. Tetrahydrobiopterin + L-Phenylalanine + Oxygen <=> Dihydrobiopterin + L-Tyrosine + H2O (R01795, EC 1.14.16.1). Catalysed by phenylalanine-4-hydroxylase: KCG34_20415.
  Mandelonitrile <=> Prunasin. Prunasin + H2O <=> Mandelonitrile + D-Glucose (R02558, EC 3.2.1.21). Catalysed by beta-glucosidase: KCG34_03265, KCG34_04100, KCG34_07125, KCG34_08010, KCG34_10435, KCG34_10915, KCG34_11005, KCG34_12475, KCG34_25130; beta-glucosidase: KCG34_05535, KCG34_07090.
  Prunasin <=> Amygdalin. Prunasin + D-Glucose <=> Amygdalin + H2O (R02985, EC 3.2.1.21). Catalysed by beta-glucosidase: KCG34_03265, KCG34_04100, KCG34_07125, KCG34_08010, KCG34_10435, KCG34_10915, KCG34_11005, KCG34_12475, KCG34_25130; beta-glucosidase: KCG34_05535, KCG34_07090.
  Quercetin <=> Isoquercitrin. Isoquercitrin + H2O <=> Quercetin + beta-D-Glucose (R13065, EC 3.2.1.21). Catalysed by beta-glucosidase: KCG34_03265, KCG34_04100, KCG34_07125, KCG34_08010, KCG34_10435, KCG34_10915, KCG34_11005, KCG34_12475, KCG34_25130; beta-glucosidase: KCG34_05535, KCG34_07090.
  Feruloyl-CoA <=> 4-Hydroxy-3-methoxyphenyl-beta-hydroxypropanoyl-CoA. Feruloyl-CoA + H2O <=> 4-Hydroxy-3-methoxyphenyl-beta-hydroxypropanoyl-CoA (R05772, EC 4.1.2.61). Catalysed by feruloyl-CoA hydratase/lyase: KCG34_00040.
  4-Hydroxy-3-methoxyphenyl-beta-hydroxypropanoyl-CoA <=> 4-Hydroxy-3-methoxy-benzaldehyde. 4-Hydroxy-3-methoxyphenyl-beta-hydroxypropanoyl-CoA <=> 4-Hydroxy-3-methoxy-benzaldehyde + Acetyl-CoA (R05773, EC 4.1.2.61). Catalysed by feruloyl-CoA hydratase/lyase: KCG34_00040.
  Ferulate <=> Feruloyl-CoA. Ferulate + CoA + ATP <=> Feruloyl-CoA + Products of ATP breakdown (R05744, EC 6.2.1.34). Catalysed by trans-feruloyl-CoA synthase: KCG34_05755.
  4-Coumaryl alcohol <=> p-Hydroxyphenyl lignin (R04007, EC 1.11.1.21). Catalysed by catalase-peroxidase: katG.
  Coniferyl alcohol <=> Guaiacyl lignin (R02596, EC 1.11.1.21). Catalysed by catalase-peroxidase: katG.
  Sinapyl alcohol <=> Syringyl lignin (R03919, EC 1.11.1.21). Catalysed by catalase-peroxidase: katG.
  Itaconate <=> Itaconyl-CoA. ATP + Itaconate + CoA <=> ADP + Orthophosphate + Itaconyl-CoA (R02404, EC 6.2.1.5). Catalysed by succinyl-CoA synthetase alpha subunit: sucD; succinyl-CoA synthetase beta subunit: sucC.
  GTP <=> GMP. GTP + H2O <=> GMP + Diphosphate (R00426, EC 3.6.1.9). Catalysed by nucleoside triphosphate diphosphatase: mazG.
  GTP <=> Guanosine 3'-diphosphate 5'-triphosphate. ATP + GTP <=> AMP + Guanosine 3'-diphosphate 5'-triphosphate (R00429, EC 2.7.6.5). Catalysed by GTP diphosphokinase / guanosine-3',5'-bis(diphosphate) 3'-diphosphatase: KCG34_03825.
  Guanosine 3'-diphosphate 5'-triphosphate <=> Guanosine 3',5'-bis(diphosphate). Guanosine 3'-diphosphate 5'-triphosphate + H2O <=> Guanosine 3',5'-bis(diphosphate) + Orthophosphate (R03409, EC 3.6.1.11, 3.6.1.40). Catalysed by exopolyphosphatase / guanosine-5'-triphosphate,3'-diphosphate pyrophosphatase: KCG34_00685, KCG34_02675.
  Guanosine 3',5'-bis(diphosphate) <=> GDP. Guanosine 3',5'-bis(diphosphate) + H2O <=> GDP + Diphosphate (R00336, EC 3.1.7.2). Catalysed by GTP diphosphokinase / guanosine-3',5'-bis(diphosphate) 3'-diphosphatase: KCG34_03825.
  GDP <=> GTP. GTP + Pyruvate <=> GDP + Phosphoenolpyruvate (R00430, EC 2.7.1.40). Catalysed by pyruvate kinase: pyk.
  Guanine <=> GMP. GMP + Diphosphate <=> Guanine + 5-Phospho-alpha-D-ribose 1-diphosphate (R01229, EC 2.4.2.8). Catalysed by hypoxanthine phosphoribosyltransferase: KCG34_17860.
  Xanthine <=> Xanthosine 5'-phosphate. Xanthosine 5'-phosphate + Diphosphate <=> Xanthine + 5-Phospho-alpha-D-ribose 1-diphosphate (R02142, EC 2.4.2.8). Catalysed by hypoxanthine phosphoribosyltransferase: KCG34_17860.
  Xanthosine 5'-phosphate <=> Xanthosine. Xanthosine 5'-phosphate + H2O <=> Xanthosine + Orthophosphate (R02719, EC 3.1.3.5). Catalysed by 5'/3'-nucleotidase: surE.
  dGTP <=> dGMP. dGTP + H2O <=> dGMP + Diphosphate (R01855, EC 3.6.1.-). Catalysed by XTP/dITP diphosphohydrolase: rdgB (KCG34_15385).
  dGTP <=> Deoxyguanosine. dGTP + H2O <=> Deoxyguanosine + Triphosphate (R01856, EC 3.1.5.1). Catalysed by dGTPase: KCG34_00385.
  Deoxyguanosine <=> dGMP. dGMP + H2O <=> Deoxyguanosine + Orthophosphate (R01968, EC 3.1.3.5, 3.1.3.89). Catalysed by 5'/3'-nucleotidase: surE; 5'-nucleotidase: KCG34_24185.
  Dihydrofolate <=> Folate. Dihydrofolate + NAD+ <=> Folate + NADH + H+ (R02235, EC 1.5.1.3). Catalysed by dihydrofolate reductase: KCG34_09135.
  Folate <=> Tetrahydrofolate. Tetrahydrofolate + 2 NAD+ <=> Folate + 2 NADH + 2 H+ (R00937, EC 1.5.1.3). Catalysed by dihydrofolate reductase: KCG34_09135.
  Tetrahydrofolate <=> 10-Formyltetrahydrofolate. 10-Formyltetrahydrofolate + H2O <=> Formate + Tetrahydrofolate (R00944, EC 3.5.1.10). Catalysed by formyltetrahydrofolate deformylase: purU (KCG34_07160), purU (KCG34_11615).
  Folinic acid <=> 5,10-Methenyltetrahydrofolate. ATP + Folinic acid + H+ <=> ADP + Orthophosphate + 5,10-Methenyltetrahydrofolate (R02301, EC 6.3.3.2). Catalysed by 5-formyltetrahydrofolate cyclo-ligase: KCG34_16025.
  Tetrahydrofolate <=> 10-Formyltetrahydrofolate. L-Methionyl-tRNA + 10-Formyltetrahydrofolate <=> Tetrahydrofolate + N-Formylmethionyl-tRNA (R03940, EC 2.1.2.9). Catalysed by methionyl-tRNA formyltransferase: fmt (KCG34_14875).
  Tetrahydrofolate <=> 5,10-Methenyltetrahydrofolate. 5'-Phosphoribosylglycinamide + 5,10-Methenyltetrahydrofolate + H2O <=> 5'-Phosphoribosyl-N-formylglycinamide + Tetrahydrofolate (R04326, EC 2.1.2.2). Catalysed by phosphoribosylglycinamide formyltransferase 1: KCG34_00660.
  Folate <=> Tetrahydrofolate. Tetrahydrofolate + 2 NADP+ <=> Folate + 2 NADPH + 2 H+ (R00940, EC 1.5.1.3). Catalysed by dihydrofolate reductase: KCG34_09135.
  Dihydrofolate <=> Folate. Dihydrofolate + NADP+ <=> Folate + NADPH + H+ (R02236, EC 1.5.1.3). Catalysed by dihydrofolate reductase: KCG34_09135.
  L-Methionine <=> Methanethiol. O-Acetyl-L-homoserine + Methanethiol <=> L-Methionine + Acetate (R00651, EC 2.5.1.49). Catalysed by O-acetylhomoserine (thiol)-lyase: KCG34_24835.
  Thiosulfate <=> Sulfite. Thiosulfate + Cyanide ion <=> Sulfite + Thiocyanate (R01931, EC 2.8.1.1). Catalysed by thiosulfate/3-mercaptopyruvate sulfurtransferase: sseA.
  Sulfite <=> Sulfate. Sulfite + H2O + 2 Ferricytochrome c <=> Sulfate + 2 Ferrocytochrome c + 2 H+ (R00528, EC 1.8.2.1). Catalysed by sulfite dehydrogenase (cytochrome) subunit B: KCG34_14565; sulfite dehydrogenase (cytochrome) subunit A: KCG34_14560.
  AMP <=> Adenine. AMP + H2O <=> Adenine + D-Ribose 5-phosphate (R00182, EC 3.2.2.4). Catalysed by AMP nucleosidase: KCG34_07415.
  Adenosine <=> Adenine. Adenosine + Orthophosphate <=> Adenine + alpha-D-Ribose 1-phosphate (R01561, EC 2.4.2.1). Catalysed by purine-nucleoside/S-methyl-5'-thioadenosine phosphorylase / adenosine deaminase: pgeF.
  AMP <=> Adenine. AMP + Diphosphate <=> Adenine + 5-Phospho-alpha-D-ribose 1-diphosphate (R00190, EC 2.4.2.7). Catalysed by adenine phosphoribosyltransferase: KCG34_20135.
  ATP <=> AMP. ATP + H2O <=> AMP + Diphosphate (R00087, EC 3.6.1.9). Catalysed by nucleoside triphosphate diphosphatase: mazG.
  dATP <=> dADP. dATP + Pyruvate <=> dADP + Phosphoenolpyruvate (R01138, EC 2.7.1.40). Catalysed by pyruvate kinase: pyk.
  dADP <=> dAMP. ATP + dAMP <=> ADP + dADP (R01547, EC 2.7.4.3). Catalysed by adenylate kinase: KCG34_00580.
  dAMP <=> Deoxyadenosine. dAMP + H2O <=> Deoxyadenosine + Orthophosphate (R02088, EC 3.1.3.5, 3.1.3.89). Catalysed by 5'/3'-nucleotidase: surE; 5'-nucleotidase: KCG34_24185.
  Methanesulfonic acid <=> Sulfite. Methanesulfonic acid + Reduced FMN + Oxygen <=> FMN + Sulfite + H2O + Formaldehyde (R10206, EC 1.14.14.34, 1.14.14.5). Catalysed by FMN reductase: KCG34_02150, KCG34_09440.
  Methanethiol <=> Dimethyl sulfide. S-Adenosyl-L-methionine + Methanethiol <=> S-Adenosyl-L-homocysteine + Dimethyl sulfide (R11546, EC 2.1.1.334). Catalysed by methanethiol S-methyltransferase: KCG34_10030.
  L-Methionine <=> Methanethiol. L-Methionine + H2O <=> Methanethiol + Ammonia + 2-Oxobutanoate (R00654, EC 4.4.1.11). Catalysed by methionine-gamma-lyase: KCG34_09560, KCG34_23085.
  L-Methionine <=> L-Methionine S-oxide. L-Methionine + Thioredoxin disulfide + H2O <=> L-Methionine S-oxide + Thioredoxin (R02025, EC 1.8.4.14). Catalysed by L-methionine (R)-S-oxide reductase: KCG34_22805.
  Cob(I)yrinate a,c diamide <=> Adenosyl cobyrinate a,c diamide. Cob(I)yrinate a,c diamide + ATP <=> Adenosyl cobyrinate a,c diamide + Triphosphate (R05220, EC 2.5.1.17). Catalysed by cob(I)alamin adenosyltransferase: KCG34_14530.
  1-(5'-Phosphoribosyl)-5-amino-4-imidazolecarboxamide <=> 5-Amino-4-imidazolecarboxyamide. 1-(5'-Phosphoribosyl)-5-amino-4-imidazolecarboxamide + Diphosphate <=> 5-Amino-4-imidazolecarboxyamide + 5-Phospho-alpha-D-ribose 1-diphosphate (R04378, EC 2.4.2.7). Catalysed by adenine phosphoribosyltransferase: KCG34_20135.
  Hypoxanthine <=> Adenine. Adenine + H2O <=> Hypoxanthine + Ammonia (R01244, EC 3.5.4.2). Catalysed by adenine deaminase: KCG34_05910.
  IMP <=> Hypoxanthine. IMP + Diphosphate <=> Hypoxanthine + 5-Phospho-alpha-D-ribose 1-diphosphate (R01132, EC 2.4.2.8). Catalysed by hypoxanthine phosphoribosyltransferase: KCG34_17860.
  Dimethylallyl diphosphate <=> tRNA containing 6-isopentenyladenosine. Dimethylallyl diphosphate + tRNA adenine <=> Diphosphate + tRNA containing 6-isopentenyladenosine (R01122, EC 2.5.1.75). Catalysed by tRNA dimethylallyltransferase: miaA (KCG34_09175).
  3-Methyl-2-oxobutanoic acid <=> L-Valine. L-Valine + H2O + NAD+ <=> 3-Methyl-2-oxobutanoic acid + Ammonia + NADH + H+ (R01434, EC 1.4.1.9). Catalysed by leucine dehydrogenase: KCG34_07595.
  3-Methyl-2-oxobutanoic acid <=> [Dihydrolipoyllysine-residue (2-methylpropanoyl)transferase] S-(2-methylpropanoyl)dihydrolipoyllysine. 3-Methyl-2-oxobutanoic acid + Enzyme N6-(lipoyl)lysine <=> [Dihydrolipoyllysine-residue (2-methylpropanoyl)transferase] S-(2-methylpropanoyl)dihydrolipoyllysine + CO2 (R01701, EC 1.2.4.4). Catalysed by 2-oxoisovalerate dehydrogenase E1 component subunit alpha: KCG34_24100; 2-oxoisovalerate dehydrogenase E1 component subunit beta: KCG34_24105; 2-oxoisovalerate dehydrogenase E1 component: KCG34_13715.
  2-Oxobutanoate <=> 2-(alpha-Hydroxypropyl)thiamine diphosphate. 2-Oxobutanoate + Thiamin diphosphate <=> 2-(alpha-Hydroxypropyl)thiamine diphosphate + CO2 (R10996, EC 1.2.4.4). Catalysed by 2-oxoisovalerate dehydrogenase E1 component subunit alpha: KCG34_24100; 2-oxoisovalerate dehydrogenase E1 component subunit beta: KCG34_24105; 2-oxoisovalerate dehydrogenase E1 component: KCG34_13715.
  2-(alpha-Hydroxypropyl)thiamine diphosphate <=> Enzyme N6-(S-propyldihydrolipoyl)lysine. 2-(alpha-Hydroxypropyl)thiamine diphosphate + Enzyme N6-(lipoyl)lysine <=> Enzyme N6-(S-propyldihydrolipoyl)lysine + Thiamin diphosphate (R10997, EC 1.2.4.4). Catalysed by 2-oxoisovalerate dehydrogenase E1 component subunit alpha: KCG34_24100; 2-oxoisovalerate dehydrogenase E1 component subunit beta: KCG34_24105; 2-oxoisovalerate dehydrogenase E1 component: KCG34_13715.
  (S)-3-Methyl-2-oxopentanoic acid <=> L-Isoleucine. L-Isoleucine + NAD+ + H2O <=> (S)-3-Methyl-2-oxopentanoic acid + Ammonia + NADH + H+ (R02196, EC 1.4.1.9). Catalysed by leucine dehydrogenase: KCG34_07595.
  (S)-3-Methyl-2-oxopentanoic acid <=> [Dihydrolipoyllysine-residue (2-methylpropanoyl)transferase] S-(2-methylbutanoyl)dihydrolipoyllysine. (S)-3-Methyl-2-oxopentanoic acid + Enzyme N6-(lipoyl)lysine <=> [Dihydrolipoyllysine-residue (2-methylpropanoyl)transferase] S-(2-methylbutanoyl)dihydrolipoyllysine + CO2 (R04225, EC 1.2.4.4). Catalysed by 2-oxoisovalerate dehydrogenase E1 component subunit alpha: KCG34_24100; 2-oxoisovalerate dehydrogenase E1 component subunit beta: KCG34_24105; 2-oxoisovalerate dehydrogenase E1 component: KCG34_13715.
  (S)-2-Methylbutanoyl-CoA <=> [Dihydrolipoyllysine-residue (2-methylpropanoyl)transferase] S-(2-methylbutanoyl)dihydrolipoyllysine. (S)-2-Methylbutanoyl-CoA + Enzyme N6-(dihydrolipoyl)lysine <=> CoA + [Dihydrolipoyllysine-residue (2-methylpropanoyl)transferase] S-(2-methylbutanoyl)dihydrolipoyllysine (R03174, EC 2.3.1.168). Catalysed by 2-oxoisovalerate dehydrogenase E2 component (dihydrolipoyl transacylase): KCG34_24110.
  D-Fructose <=> D-Fructose 6-phosphate. ATP + D-Fructose <=> ADP + D-Fructose 6-phosphate (R00760, EC 2.7.1.4). Catalysed by fructokinase: KCG34_03250, KCG34_24660.
  D-Fructose 1-phosphate <=> Glycerone phosphate. D-Fructose 1-phosphate <=> Glycerone phosphate + D-Glyceraldehyde (R02568, EC 4.1.2.13). Catalysed by fructose-bisphosphate aldolase, class II: fba.
  D-Mannose <=> D-Mannose 6-phosphate. Protein N(pi)-phospho-L-histidine + D-Mannose <=> Protein histidine + D-Mannose 6-phosphate (R02630, EC 2.7.1.191). Catalysed by mannose PTS system EIIA component: KCG34_13020.
  alpha-D-Glucose <=> beta-D-Glucose (R01602, EC 5.1.3.3). Catalysed by aldose 1-epimerase: KCG34_10905, KCG34_25100.
  beta-D-Glucose <=> beta-D-Glucose 6-phosphate. ATP + beta-D-Glucose <=> ADP + beta-D-Glucose 6-phosphate (R01600, EC 2.7.1.2). Catalysed by glucokinase: glk.
  CTP <=> CMP. CTP + H2O <=> CMP + Diphosphate (R00515, EC 3.6.1.9, 3.6.1.-). Catalysed by nucleoside triphosphate diphosphatase: mazG; nucleoside triphosphate pyrophosphatase: maf (KCG34_04630), KCG34_16415.
  CMP <=> Cytidine. CMP + H2O <=> Cytidine + Orthophosphate (R00511, EC 3.1.3.5). Catalysed by 5'/3'-nucleotidase: surE.
  CDP <=> CMP. ATP + CMP <=> ADP + CDP (R00512, EC 2.7.4.25). Catalysed by CMP/dCMP kinase: KCG34_18725.
  dCTP <=> dUTP. dCTP + H2O <=> dUTP + Ammonia (R02325, EC 3.5.4.13). Catalysed by dCTP deaminase: KCG34_20170.
  dUDP <=> dUMP. ATP + dUMP <=> ADP + dUDP (R02098, EC 2.7.4.9). Catalysed by dTMP kinase: KCG34_03190.
  L-Lysine <=> (3S)-3,6-Diaminohexanoate (R00461, EC 5.4.3.2). Catalysed by lysine 2,3-aminomutase: KCG34_04260.
  D-Lysine <=> 6-Amino-2-oxohexanoate. D-Lysine + 2-Oxo acid <=> 6-Amino-2-oxohexanoate + D-Amino acid (R02851, EC 2.6.1.21). Catalysed by D-alanine transaminase: KCG34_03045.
  L-Serine <=> D-Serine (R00589, EC 5.1.1.10). Catalysed by amino-acid racemase: KCG34_01255.
  L-Serine <=> Dehydroalanine. L-Serine <=> Dehydroalanine + H2O (R00590, EC 4.3.1.17). Catalysed by L-serine dehydratase: KCG34_11510.
  L-Serine <=> L-Cysteine. L-Serine + Hydrogen sulfide <=> L-Cysteine + H2O (R00891, EC 4.2.1.22). Catalysed by cystathionine beta-synthase: KCG34_24915.
  L-Serine <=> 5,10-Methylenetetrahydromethanopterin. L-Serine + 5,6,7,8-Tetrahydromethanopterin <=> 5,10-Methylenetetrahydromethanopterin + Glycine + H2O (R09099, EC 2.1.2.1). Catalysed by glycine hydroxymethyltransferase: KCG34_03595, KCG34_03990.
  D-Glycerate <=> 2-Hydroxy-3-oxopropanoate. D-Glycerate + NAD+ <=> 2-Hydroxy-3-oxopropanoate + NADH + H+ (R01745, EC 1.1.1.60). Catalysed by 2-hydroxy-3-oxopropionate reductase: KCG34_10375.
  D-Glycerate <=> 2-Hydroxy-3-oxopropanoate. D-Glycerate + NADP+ <=> 2-Hydroxy-3-oxopropanoate + NADPH + H+ (R01747, EC 1.1.1.60). Catalysed by 2-hydroxy-3-oxopropionate reductase: KCG34_10375.
  N-Acetyl-D-glucosamine <=> N-Acetyl-alpha-D-glucosamine 1-phosphate. N-Acetyl-D-glucosamine + ATP <=> N-Acetyl-alpha-D-glucosamine 1-phosphate + ADP (R08968, EC 2.7.1.162, 2.7.1.-). Catalysed by N-acetylmuramate 1-kinase: KCG34_14275.
  Chitobiose <=> N-Acetyl-D-glucosamine. Chitobiose + H2O <=> 2 N-Acetyl-D-glucosamine (R00022, EC 3.2.1.52). Catalysed by beta-N-acetylhexosaminidase: nagZ (KCG34_00395); hexosaminidase: KCG34_01355.
  Uroporphyrinogen I <=> Coproporphyrinogen I. Uroporphyrinogen I <=> Coproporphyrinogen I + 4 CO2 (R04972, EC 4.1.1.37). Catalysed by uroporphyrinogen decarboxylase: KCG34_16405.
  Heme <=> Heme O. Heme + H2O + trans,trans-Farnesyl diphosphate <=> Heme O + Diphosphate (R07411, EC 2.5.1.141). Catalysed by heme o synthase: KCG34_19915.
  Heme O <=> Heme A. Heme O + H2O + 2 Acceptor <=> Heme A + 2 Reduced acceptor (R07412, EC 1.17.99.9). Catalysed by heme a synthase: KCG34_03505.
  Hydroxyproline <=> L-1-Pyrroline-3-hydroxy-5-carboxylate. Hydroxyproline + NAD+ <=> L-1-Pyrroline-3-hydroxy-5-carboxylate + NADH + H+ (R03291, EC 1.5.1.2). Catalysed by pyrroline-5-carboxylate reductase: KCG34_19750.
  Hydroxyproline <=> L-1-Pyrroline-3-hydroxy-5-carboxylate. Hydroxyproline + NADP+ <=> L-1-Pyrroline-3-hydroxy-5-carboxylate + NADPH + H+ (R03293, EC 1.5.1.2). Catalysed by pyrroline-5-carboxylate reductase: KCG34_19750.
  alpha-D-Ribose 1-phosphate <=> D-Ribose 5-phosphate (R01057, EC 5.4.2.2). Catalysed by phosphomannomutase / phosphoglucomutase: KCG34_16985.
  UMP <=> UTP. UTP + H2O <=> UMP + Diphosphate (R00662, EC 3.6.1.9, 3.6.1.-). Catalysed by nucleoside triphosphate diphosphatase: mazG; nucleoside triphosphate pyrophosphatase: maf, KCG34_16415.
  UMP <=> Uridine. UMP + H2O <=> Uridine + Orthophosphate (R00963, EC 3.1.3.5). Catalysed by 5'/3'-nucleotidase: surE.
  Riboflavin <=> FMN. FMN + H2O <=> Riboflavin + Orthophosphate (R00548, EC 3.1.3.2). Catalysed by acid phosphatase (class A): KCG34_03175, KCG34_12880.
  Thiamin diphosphate <=> Thiamin triphosphate. Thiamin diphosphate + ADP <=> Thiamin triphosphate + AMP (R11319, EC 2.7.4.3). Catalysed by adenylate kinase: KCG34_00580.
  1-Phosphatidyl-D-myo-inositol <=> Inositol 1-phosphate. 1-Phosphatidyl-D-myo-inositol + H2O <=> Inositol 1-phosphate + 1,2-Diacyl-sn-glycerol (R03332, EC 3.1.4.3). Catalysed by phospholipase C: KCG34_05035.
  Inositol 1-phosphate <=> myo-Inositol. Inositol 1-phosphate + H2O <=> myo-Inositol + Orthophosphate (R01185, EC 3.1.3.25). Catalysed by myo-inositol-1(or 4)-monophosphatase: KCG34_16705, KCG34_19400.
  Triacylated phosphatidyl-myo-inositol monomannoside <=> Triacylated phosphatidyl-myo-inositol dimannoside. GDP-D-mannose + Triacylated phosphatidyl-myo-inositol monomannoside <=> GDP + Triacylated phosphatidyl-myo-inositol dimannoside (R12041, EC 2.4.1.346). Catalysed by phosphatidyl-myo-inositol dimannoside synthase: KCG34_17675.
  Triacylated phosphatidyl-myo-inositol dimannoside <=> Triacylated phosphatidyl-myo-inositol trimannoside. GDP-D-mannose + Triacylated phosphatidyl-myo-inositol dimannoside <=> GDP + Triacylated phosphatidyl-myo-inositol trimannoside (R11994, EC 2.4.1.-). Catalysed by alpha-1,6-mannosyltransferase: KCG34_00940.
  Phosphatidyl-myo-inositol monomannoside <=> Phosphatidyl-myo-inositol dimannoside. GDP-D-mannose + Phosphatidyl-myo-inositol monomannoside <=> GDP + Phosphatidyl-myo-inositol dimannoside (R12040, EC 2.4.1.346). Catalysed by phosphatidyl-myo-inositol dimannoside synthase: KCG34_17675.
  Menaquinone <=> Menaquinol. Menaquinone + H+ + NADH <=> Menaquinol + NAD+ (R02964, EC 1.6.5.2). Catalysed by NAD(P)H dehydrogenase (quinone): KCG34_21140; NAD(P)H dehydrogenase (quinone): wrbA (KCG34_04575), KCG34_21535.
  4-Hydroxybenzoate <=> 4-Hydroxybenzaldehyde. 4-Hydroxybenzaldehyde + NAD+ + H2O <=> 4-Hydroxybenzoate + NADH + H+ (R01293, EC 1.2.1.28). Catalysed by benzaldehyde dehydrogenase (NAD): KCG34_10290, KCG34_10510.
  4-Hydroxybenzoate <=> 3,4-Dihydroxybenzoate. 4-Hydroxybenzoate + Oxygen + NADPH + H+ <=> 3,4-Dihydroxybenzoate + NADP+ + H2O (R01298, EC 1.14.13.2). Catalysed by p-hydroxybenzoate 3-monooxygenase: pobA (KCG34_04675).
  2-Polyprenyl-6-methoxyphenol <=> 2-Polyprenyl-6-methoxy-1,4-benzoquinone. 2-Polyprenyl-6-methoxyphenol + Oxygen <=> 2-Polyprenyl-6-methoxy-1,4-benzoquinone + H2O (R08773, EC 1.14.13.-). Catalysed by 2-octaprenyl-6-methoxyphenol hydroxylase: KCG34_14900.
  2-Polyprenyl-6-methoxy-1,4-benzoquinone <=> 2-Polyprenyl-3-methyl-6-methoxy-1,4-benzoquinone. 2-Polyprenyl-6-methoxy-1,4-benzoquinone + S-Adenosyl-L-methionine <=> 2-Polyprenyl-3-methyl-6-methoxy-1,4-benzoquinone + S-Adenosyl-L-homocysteine (R08774). Catalysed by demethylmenaquinone methyltransferase / 2-methoxy-6-polyprenyl-1,4-benzoquinol methylase: ubiE.
  2-Polyprenyl-3-methyl-6-methoxy-1,4-benzoquinone <=> 2-Polyprenyl-3-methyl-5-hydroxy-6-methoxy-1,4-benzoquinone. 2-Polyprenyl-3-methyl-6-methoxy-1,4-benzoquinone + Reduced acceptor + Oxygen <=> 2-Polyprenyl-3-methyl-5-hydroxy-6-methoxy-1,4-benzoquinone + Acceptor + H2O (R08775, EC 1.14.13.-). Catalysed by 3-demethoxyubiquinol 3-hydroxylase: KCG34_13090.
  Links Ubiquinol and Ubiquinone. 2 Ubiquinol + Oxygen + 4 H+ <=> 2 Ubiquinone + 2 H2O + 4 H+ (R11325, EC 7.1.1.7). Catalysed by cytochrome bd ubiquinol oxidase subunit I: KCG34_24360; cytochrome bd ubiquinol oxidase subunit II: cydB (KCG34_24365).
  Links Ubiquinol and Ubiquinone. 2 Ubiquinol + Oxygen + 8 H+ <=> 2 Ubiquinone + 2 H2O + 8 H+ (R11335, EC 7.1.1.3). Catalysed by cytochrome o ubiquinol oxidase subunit II: cyoA (KCG34_07220); cytochrome o ubiquinol oxidase subunit I: cyoB (KCG34_07225).
  meso-2,6-Diaminoheptanedioate <=> UDP-N-acetylmuramoyl-L-alanyl-gamma-D-glutamyl-meso-2,6-diaminopimelate. ATP + UDP-N-acetylmuramoyl-L-alanyl-D-glutamate + meso-2,6-Diaminoheptanedioate <=> ADP + Orthophosphate + UDP-N-acetylmuramoyl-L-alanyl-gamma-D-glutamyl-meso-2,6-diaminopimelate (R02788, EC 6.3.2.13). Catalysed by UDP-N-acetylmuramoyl-L-alanyl-D-glutamate--2,6-diaminopimelate ligase: KCG34_22295.
  UDP-N-acetylmuramoyl-L-alanyl-gamma-D-glutamyl-meso-2,6-diaminopimelate <=> UDP-N-acetylmuramoyl-L-alanyl-D-glutamyl-6-carboxy-L-lysyl-D-alanyl-D-alanine. ATP + UDP-N-acetylmuramoyl-L-alanyl-gamma-D-glutamyl-meso-2,6-diaminopimelate + D-Alanyl-D-alanine <=> ADP + Orthophosphate + UDP-N-acetylmuramoyl-L-alanyl-D-glutamyl-6-carboxy-L-lysyl-D-alanyl-D-alanine (R04617, EC 6.3.2.10). Catalysed by UDP-N-acetylmuramoyl-tripeptide--D-alanyl-D-alanine ligase: murF (KCG34_22300).
  UDP-N-acetylmuramoyl-L-alanyl-D-glutamyl-6-carboxy-L-lysyl-D-alanyl-D-alanine <=> Undecaprenyl-diphospho-N-acetylmuramoyl-L-alanyl-D-glutamyl-meso-2,6-diaminopimeloyl-D-alanyl-D-alanine. UDP-N-acetylmuramoyl-L-alanyl-D-glutamyl-6-carboxy-L-lysyl-D-alanyl-D-alanine + di-trans,poly-cis-Undecaprenyl phosphate <=> UMP + Undecaprenyl-diphospho-N-acetylmuramoyl-L-alanyl-D-glutamyl-meso-2,6-diaminopimeloyl-D-alanyl-D-alanine (R05630, EC 2.7.8.13). Catalysed by phospho-N-acetylmuramoyl-pentapeptide-transferase: KCG34_22305.
  Undecaprenyl-diphospho-N-acetylmuramoyl-L-alanyl-D-glutamyl-meso-2,6-diaminopimeloyl-D-alanyl-D-alanine <=> Undecaprenyl-diphospho-N-acetylmuramoyl-(N-acetylglucosamine)-L-alanyl-D-glutamyl-meso-2,6-diaminopimeloyl-D-alanyl-D-alanine. Undecaprenyl-diphospho-N-acetylmuramoyl-L-alanyl-D-glutamyl-meso-2,6-diaminopimeloyl-D-alanyl-D-alanine + UDP-N-acetyl-alpha-D-glucosamine <=> Undecaprenyl-diphospho-N-acetylmuramoyl-(N-acetylglucosamine)-L-alanyl-D-glutamyl-meso-2,6-diaminopimeloyl-D-alanyl-D-alanine + UDP (R05032, EC 2.4.1.227). Catalysed by UDP-N-acetylglucosamine--N-acetylmuramyl-(pentapeptide) pyrophosphoryl-undecaprenol N-acetylglucosamine transferase: murG (KCG34_22320).
  UDP-glucose <=> D-Glucose 1-phosphate. UDP-glucose + H2O <=> UMP + D-Glucose 1-phosphate (R00287, EC 3.6.1.9). Catalysed by nucleoside triphosphate diphosphatase: mazG.
  Sucrose <=> D-Glucose + D-Fructose. Sucrose + H2O <=> D-Fructose + D-Glucose (R00801, EC 3.2.1.20). Catalysed by alpha-glucosidase: KCG34_05890, KCG34_18895, KCG34_19605, KCG34_23860.
  alpha,alpha-Trehalose <=> D-Glucose. alpha,alpha-Trehalose + Orthophosphate <=> D-Glucose + beta-D-Glucose 1-phosphate (R02727, EC 2.4.1.64). Catalysed by alpha,alpha-trehalose phosphorylase: pgmB (KCG34_23015).
  UDP-glucose <=> alpha,alpha'-Trehalose 6-phosphate. UDP-glucose + alpha-D-Glucose 6-phosphate <=> UDP + alpha,alpha'-Trehalose 6-phosphate (R02737, EC 2.4.1.15). Catalysed by trehalose 6-phosphate synthase: KCG34_02735.
  alpha,alpha'-Trehalose 6-phosphate <=> alpha,alpha-Trehalose. alpha,alpha'-Trehalose 6-phosphate + H2O <=> alpha,alpha-Trehalose + Orthophosphate (R02778, EC 3.1.3.12). Catalysed by trehalose 6-phosphate phosphatase: otsB (KCG34_02730).
  Cellobiose <=> D-Glucose. Cellobiose + H2O <=> 2 D-Glucose (R00306, EC 3.2.1.21). Catalysed by beta-glucosidase: KCG34_03265, KCG34_04100, KCG34_07125, KCG34_08010, KCG34_10435, KCG34_10915, KCG34_11005, KCG34_12475, KCG34_25130; beta-glucosidase: KCG34_05535, KCG34_07090.
  Cellodextrin <=> Cellobiose. Cellodextrin + (n-2) H2O <=> (n-2) D-Glucose + Cellobiose (R02887, EC 3.2.1.21). Catalysed by beta-glucosidase: KCG34_03265, KCG34_04100, KCG34_07125, KCG34_08010, KCG34_10435, KCG34_10915, KCG34_11005, KCG34_12475, KCG34_25130; beta-glucosidase: KCG34_05535, KCG34_07090.
